Glyoxylate and dicarboxylate metabolism in Aeromonas hydrophila subsp. hydrophila ATCC 7966
Subsystem of KBase model GCF_000014805.1, a genome-scale metabolic model of Aeromonas hydrophila subsp. hydrophila ATCC 7966. It holds 10 reactions and 14 genes.
The model file names no subsystems; reactions are grouped by the subsystem or pathway that their identifiers have in BiGG, VMH, KEGG or MetaCyc, so a group may be only a fragment of its pathway.

- (R)-3-Hydroxybutanoyl-CoA ⇌ H2O + Crotonyl-CoA in the cytosol. (3R)-3-Hydroxybutanoyl-CoA hydro-lyase (EC 4.2.1.55), encoded by AHA_RS12235. KEGG R03027.
- Isocitrate ⇌ Succinate + Glyoxalate in the cytosol. isocitrate glyoxylate-lyase (succinate-forming) (EC 4.1.3.1), encoded by aceA. KEGG R00479.
- H2O + NAD + Glyoxalate ⇌ NADH + 2 H+ + Oxalate in the cytosol. aldehyde dehydrogenase (glyoxylate, NAD), encoded by AHA_RS01200 and exaC and AHA_RS07595.
- 4-Hydroxy-2-oxoglutarate ⇌ Pyruvate + Glyoxalate in the cytosol. 4-hydroxy-2-oxoglutarate glyoxylate-lyase (pyruvate-forming) (EC 4.1.3.16, 4.1.3.42), encoded by AHA_RS01430. KEGG R00470.
- Hydroxypyruvate ⇌ Tartronate semialdehyde in the cytosol. hydroxypyruvate aldose-ketose-isomerase (EC 5.3.1.22), encoded by otnI. KEGG R01394.
- NADP + (R)-3-Hydroxybutanoyl-CoA ⇌ NADPH + H+ + Acetoacetyl-CoA in the cytosol. (R)-3-Hydroxybutanoyl-CoA:NADP+ oxidoreductase (EC 1.1.1.36), encoded by AHA_RS09850. KEGG R01977.
- 2 H2O2 → 2 H2O + O2 in the cytosol. hydrogen-peroxide:hydrogen-peroxide oxidoreductase (EC 1.11.1.21, 1.11.1.6), encoded by AHA_RS20180. KEGG R00009.
- H2O + 10-Formyltetrahydrofolate → Formate + H+ + Tetrahydrofolate in the cytosol. 10-Formyltetrahydrofolate amidohydrolase (EC 3.5.1.10), encoded by purU. KEGG R00944.
- NAD + Formate → NADH + CO2 in the cytosol. Formate:NAD+ oxidoreductase (EC 1.17.1.9, 1.2.1.2), encoded by AHA_RS06755 or (AHA_RS15540 and fdhD and fdhD). KEGG R00519.
- H2O + 2-Phosphoglycolate → Phosphate + Glycolate in the cytosol. 2-Phosphoglycolate phosphohydrolase (EC 3.1.3.18), encoded by AHA_RS16115. KEGG R01334.

Genes: AHA_RS12235, aceA, otnI, AHA_RS09850, AHA_RS01200, exaC, AHA_RS07595, AHA_RS20180, AHA_RS01430, purU, AHA_RS06755, AHA_RS15540, fdhD, AHA_RS16115